Glyoxylate and dicarboxylate metabolism in Chlamydia trachomatis L2/25667R
Subsystem of Path2Models BMID000000142143, a genome-scale metabolic model of Chlamydia trachomatis L2/25667R. It holds 8 reactions and 5 genes.
The model assigns no subsystems; reactions are grouped by the KEGG pathway of their KEGG reaction, so a group may be only a fragment of its pathway. Arrows are two-way because the pipeline did not curate directions.

reaction | equation | compartment | EC | gene rule | PMID
citrate hydro-lyase (cis-aconitate-forming) | H2O + cis-aconitate(3-) <=> citrate | intracellular | 4.2.1.3, 4.2.1.4 | - | -
acetyl-CoA:oxaloacetate C-acetyltransferase (thioester-hydrolysing) | H2O + acetyl-CoA(4-) + oxaloacetate <=> H(+) + CoA + citrate | intracellular | 2.3.3.1, 2.3.3.3, 4.1.3.7 | - | -
10-Formyltetrahydrofolate amidohydrolase | H2O + 10-formyltetrahydrofolate(2-) <=> H(+) + formate + (6S)-5,6,7,8-tetrahydrofolate | intracellular | 3.5.1.10 | - | -
5,10-Methylenetetrahydrofolate:glycine hydroxymethyltransferase | (6R)-5,10-methylenetetrahydrofolate + H2O + glycine <=> L-serine + (6S)-5,6,7,8-tetrahydrofolate | intracellular | 2.1.2.1 | L225667R_00453 or MetaCyc_GJU4_458_MONOMER | -
L-Serine:glyoxylate aminotransferase | L-serine + glyoxylate <=> glycine + 3-hydroxypyruvate | intracellular | 2.6.1.45 | L225667R_00453 | -
glycine synthase | glycine + (6S)-5,6,7,8-tetrahydrofolate + NAD(+) <=> NADH(2-) + CO(2) + NH4(+) + (6R)-5,10-methylenetetrahydrofolate | intracellular | 1.4.4.2, 1.8.1.4, 2.1.2.10 | L225667R_00288 or MetaCyc_GJU4_588_MONOMER | -
(S)-malate:NAD+ oxidoreductase | H(+) + NADH(2-) + oxaloacetate <=> NAD(+) + (S)-malate | intracellular | 1.1.1.299, 1.1.1.37, 1.1.1.38 | L225667R_00391 | -
hydrogen-peroxide:hydrogen-peroxide oxidoreductase | 2 H2O + dioxygen <=> 2 hydrogen peroxide | intracellular | 1.11.1.21, 1.11.1.6 | - | -

Genes: L225667R_00391, L225667R_00453, MetaCyc_GJU4_458_MONOMER, L225667R_00288, MetaCyc_GJU4_588_MONOMER